guanosine nucleotides degradation I in an organism or community that the file does not name
Subsystem of filtered-Reactions.tbl (DriesClose/Validation-PaRMMoSaHN), a genome-scale metabolic model of an organism or community that the file does not name. It holds 12 reactions and 1 gene.

1. Adenosine ribohydrolase (rxn00927_c0), EC 3.2.2.1
   H2O + Adenosine -> Adenine + D-Ribose  (cytosol)
   Genes: KMAKEL_08895

2. Xanthosine ribohydrolase (rxn01545_c0), EC 3.2.2.1
   H2O + Xanthosine <-> D-Ribose + XAN  (cytosol)
   Genes: KMAKEL_08895

3. N-D-ribosylpurine ribohydrolase (rxn01683_c0), EC 3.2.2.1
   H2O + Nebularine <-> D-Ribose + Purine  (cytosol)
   Genes: KMAKEL_08895

4. N-D-ribosylpurine ribohydrolase (rxn15319_c0), EC 3.2.2.1
   H2O + Nebularine <-> Purine + beta-D-Ribofuranose  (cytosol)
   Genes: KMAKEL_08895

5. Adenosine ribohydrolase (rxn15162_c0), EC 3.2.2.1
   H2O + Adenosine <-> Adenine + beta-D-Ribofuranose  (cytosol)
   Genes: KMAKEL_08895

6. Guanosine ribohydrolase (rxn15229_c0), EC 3.2.2.1
   H2O + Guanosine <-> Guanine + beta-D-Ribofuranose  (cytosol)
   Genes: KMAKEL_08895

7. Inosine ribohydrolase (rxn15248_c0), EC 3.2.2.1
   H2O + Inosine <-> HYXN + beta-D-Ribofuranose  (cytosol)
   Genes: KMAKEL_08895

8. Xanthosine ribohydrolase (rxn15307_c0), EC 3.2.2.1
   H2O + Xanthosine <-> XAN + beta-D-Ribofuranose  (cytosol)
   Genes: KMAKEL_08895

9. N-Ribosylnicotinamide ribohydrolase (rxn00942_c0), EC 3.2.2.1
   H2O + N-Ribosylnicotinamide -> H+ + D-Ribose + Nicotinamide  (cytosol)
   Genes: KMAKEL_08895

10. Guanosine ribohydrolase (rxn01226_c0), EC 3.2.2.1
   H2O + Guanosine -> D-Ribose + Guanine  (cytosol)
   Genes: KMAKEL_08895

11. Inosine ribohydrolase (rxn01299_c0), EC 3.2.2.1
   H2O + Inosine -> D-Ribose + HYXN  (cytosol)
   Genes: KMAKEL_08895

12. N-ribosylnicotinamide ribohydrolase (rxn15165_c0), EC 3.2.2.1
   H2O + N-Ribosylnicotinamide -> H+ + Nicotinamide + beta-D-Ribofuranose  (cytosol)
   Genes: KMAKEL_08895